AGORA2 Escherichia coli KTE142: Pentose and glucuronate interconversions
Organism: Escherichia coli KTE142
34 reactions and 49 genes.

reaction | equation | compartment | EC | gene rule | PMID
2-dehydro-3-deoxy-D-pentonate aldolase | 2-Dehydro-3-deoxy-L-pentonate ⇌ glycolaldehyde + Pyruvate | cytosol | - | WP_001198699.1 | -
2-Dehydro-3-deoxy-D-fuconate glycolaldehyde | 2-Dehydro-3-deoxy-D-fuconate ⇌ (R)-lactaldehyde + Pyruvate | cytosol | - | WP_001198699.1 | -
lacaldehyde reductase (R-propane-1,2-diol forming) | proton + (R)-lactaldehyde + Nicotinamide adenine dinucleotide - reduced ⇌ (R)-propane-1,2-diol + Nicotinamide adenine dinucleotide | cytosol | 1.1.1.77 | A1YU_RS11150 or WP_000013588.1 | -
Lacaldehyde reductase (R-propane-1,2-diol forming), NADPH | proton + (R)-lactaldehyde + Nicotinamide adenine dinucleotide phosphate - reduced ⇌ (R)-propane-1,2-diol + Nicotinamide adenine dinucleotide phosphate | cytosol | 1.1.1.21 | WP_001058807.1 | -
arabinose-5-phosphate isomerase | D-ribulose 5-phosphate(2-) ⇌ D-Arabinose 5-phosphate | cytosol | 5.3.1.13 | A1YU_RS09110 or A1YU_RS10940 | -
ATP:D-arabinose 5-phosphotransferase | D-Arabinose + ATP ⇌ ADP + D-Arabinose 5-phosphate + proton | cytosol | - | A1YU_RS06480 | -
L-Arabitol:NAD+ 1-oxidoreductase | L-arabinitol + Nicotinamide adenine dinucleotide ⇌ L-arabinose + proton + Nicotinamide adenine dinucleotide - reduced | cytosol | - | WP_001058807.1 | -
L-arabinitol:NADP oxidoreductase | L-arabinitol + Nicotinamide adenine dinucleotide phosphate ⇌ L-arabinose + proton + Nicotinamide adenine dinucleotide phosphate - reduced | cytosol | 1.1.1.21 | WP_001058807.1 | -
L-arabinose isomerase | L-arabinose ⇌ L-Ribulose | cytosol | 5.3.1.4 | (WP_000151734.1 or A1YU_RS02665) or (A1YU_RS17165 or WP_001569895.1 or A1YU_RS14745) | -
altronate hydrolase | D-Altronate → 2-Dehydro-3-deoxy-D-gluconate + Water | cytosol | 4.2.1.7 | A1YU_RS09660 or WP_001570325.1 | -
2-dehydro-3-deoxygluconokinase | 2-Dehydro-3-deoxy-D-gluconate + ATP → 2-Dehydro-3-deoxy-D-gluconate 6-phosphate + ADP + proton | cytosol | 2.7.1.178, 2.7.1.45 | A1YU_RS07575 | -
2-deoxy-D-gluconate 3-dehydrogenase | 2-Dehydro-3-deoxy-D-gluconate + Nicotinamide adenine dinucleotide ⇌ 2,5-Diketo-3-deoxy-D-gluconate + proton + Nicotinamide adenine dinucleotide - reduced | cytosol | - | WP_000603508.1 or A1YU_RS10945 | -
2-deoxy-D-gluconate 3-dehydrogenase | 2-Deoxy-D-gluconate + Nicotinamide adenine dinucleotide ⇌ 3-Dehydro-2-deoxy-D-gluconate + proton + Nicotinamide adenine dinucleotide - reduced | cytosol | - | A1YU_RS10945 or WP_000603508.1 | -
D ribose aldose ketose isomerase | D-ribose ⇌ D-ribulose | cytosol | - | A1YU_RS18910 | -
L-Galactono-1,4-lactone:oxygen 3-oxidoreductase | L-Galactono-1,4-lactone + O2 ⇌ L-ascorbate + Hydrogen peroxide + proton | cytosol | - | WP_000853970.1 | -
D-Gluconate:NAD+ 5-oxidoreductase | D-gluconate + Nicotinamide adenine dinucleotide ⇌ 5-Dehydro-D-gluconate + proton + Nicotinamide adenine dinucleotide - reduced | cytosol | - | WP_000998695.1 | -
D-Galactono-1,4-lactone hydroxyacylhydrolase | gamma-D-Galactonolactone + Water ⇌ D-Galactonate + proton | cytosol | - | WP_000635545.1 | -
ATP:D-galacturonate 1-phosphotransferase | ATP + D-Galacturonate ⇌ ADP + D-Galacturonate 1-phosphate | cytosol | - | WP_001295424.1 | -
glucuronate isomerase (D-glucuronate) | D-glucuronate ⇌ D-Fructuronate | cytosol | 5.3.1.12 | A1YU_RS09655 or WP_001570038.1 | -
Mannonate oxidoreductase | D-Mannonate + Nicotinamide adenine dinucleotide ⇌ D-Fructuronate + proton + Nicotinamide adenine dinucleotide - reduced | cytosol | 1.1.1.57 | (A1YU_RS03430 or WP_000527753.1 or A1YU_RS17920) or WP_000208194.1 | -
glucuronate isomerase (D-galacturonate) | D-Galacturonate ⇌ D-Tagaturonate | cytosol | 5.3.1.12 | A1YU_RS09655 or WP_001570038.1 | -
tagaturonate reductase | D-Altronate + Nicotinamide adenine dinucleotide ⇌ proton + Nicotinamide adenine dinucleotide - reduced + D-Tagaturonate | cytosol | 1.1.1.58 | WP_000854624.1 or A1YU_RS17785 | -
3-keto-L-gulonate 6-phosphate decarboxylase | 3-keto-L-gulonate-6-phosphate + proton → Carbon dioxide + L-Xylulose 5-phosphate | cytosol | 4.1.1.85 | A1YU_RS03930 | -
L-ribulose-5-phosphate 3-epimerase | L-Ribulose 5-phosphate ⇌ L-Xylulose 5-phosphate | cytosol | 5.1.3.22, 5.-.-.- | 1182722.3.2770_38.peg | -
Lyxose isomerase | L-Lyxose → L-xylulose | cytosol | 5.3.1.15 | WP_001570326.1 | -
Rhamnulokinase | ATP + L-xylulose ⇌ ADP + proton + L-Xylulose 1-phosphate | cytosol | 2.7.1.5 | WP_001570523.1 or A1YU_RS05380 | -
D-mannonate hydrolyase | D-Mannonate → 2-Dehydro-3-deoxy-D-gluconate + Water | cytosol | 4.2.1.8 | WP_000438582.1 or A1YU_RS03435 | -
ATP:D-ribulose-5-phosphate 1-phosphotransferase | ATP + D-ribulose 5-phosphate(2-) ⇌ ADP + proton + D-Ribulose 1,5-bisphosphate | cytosol | 2.7.1.19 | WP_001274684.1 or A1YU_RS03035 | -
L-ribulose-phosphate 4-epimerase | L-Ribulose 5-phosphate ⇌ D-xylulose 5-phosphate(2-) | cytosol | 5.1.3.4 | WP_000888666.1 or A1YU_RS02670 | -
UDP-glucose 4,6-hydro-lyase (UDP-4-dehydro-6-deoxy-D-glucose-forming) | UDPglucose ⇌ Water + UDP-4-dehydro-6-deoxy-D-glucose | cytosol | - | WP_000438582.1 or A1YU_RS03435 | -
UDPglucoseNAD+ oxidoreductase | Water + 2 Nicotinamide adenine dinucleotide + UDPglucose ⇌ 3 proton + 2 Nicotinamide adenine dinucleotide - reduced + UDP-D-glucuronate | cytosol | 1.1.1.22 | WP_001570041.1 or A1YU_RS14825 | -
xylose isomerase | aldehydo-D-xylose ⇌ D-xylulose | cytosol | 5.3.1.5 | (A1YU_RS07365 or WP_001460841.1 or WP_001149581.1) or (A1YU_RS04775 or WP_001570546.1) | -
3-Dehydro-L-gulonate:NAD+ 2-oxidoreductase | 3-dehydro-L-gulonate + Nicotinamide adenine dinucleotide phosphate ⇌ (4R,5S)-4,5,6-trihydroxy-2,3-dioxohexanoate + proton + Nicotinamide adenine dinucleotide phosphate - reduced | cytosol | 1.1.1.130 | A1YU_RS07315 or A1YU_RS07315 | -
2,3 dioxo-L-gulonate reductase | (4R,5S)-4,5,6-trihydroxy-2,3-dioxohexanoate + proton + Nicotinamide adenine dinucleotide - reduced → 3-dehydro-L-gulonate + Nicotinamide adenine dinucleotide | cytosol | 1.1.1.- | A1YU_RS07315 or A1YU_RS07315 | -

Genes: WP_001198699.1, A1YU_RS07315, A1YU_RS09110, A1YU_RS10940, WP_001058807.1, A1YU_RS09660, WP_001570325.1, A1YU_RS06480, WP_000151734.1, A1YU_RS02665, A1YU_RS17165, WP_001569895.1, A1YU_RS14745, A1YU_RS07575, WP_000603508.1, A1YU_RS10945, A1YU_RS18910, WP_000853970.1, WP_000998695.1, WP_000635545.1, WP_001295424.1, A1YU_RS09655, WP_001570038.1, A1YU_RS03930, A1YU_RS11150, WP_000013588.1, WP_001570326.1, A1YU_RS03430, WP_000527753.1, A1YU_RS17920, WP_000208194.1, WP_000438582.1, A1YU_RS03435, WP_001274684.1, A1YU_RS03035, 1182722.3.2770_38.peg, WP_000888666.1, A1YU_RS02670, WP_001570523.1, A1YU_RS05380, WP_000854624.1, A1YU_RS17785, WP_001570041.1, A1YU_RS14825, A1YU_RS07365, WP_001460841.1, WP_001149581.1, A1YU_RS04775, WP_001570546.1